AGORA2 Escherichia coli SE15: Pentose phosphate pathway
Organism: Escherichia coli SE15
28 reactions and 29 genes.

- 5-Dehydro-D-gluconate + H+ + NADPH ⇌ D-gluconate + NADP+ in the cytosol. 5-dehydro-D-gluconate reductase (EC 1.1.1.69), encoded by ECSF_RS22090.
- ATP + D-gluconate → 6-Phospho-D-gluconate + ADP + H+ in the cytosol. gluconokinase (EC 2.7.1.12), encoded by ECSF_RS22100 or ECSF_RS17365.
- 6-Phospho-D-gluconate → 2-Dehydro-3-deoxy-D-gluconate 6-phosphate + H2O in the cytosol. 6-phosphogluconate dehydratase (EC 4.2.1.12), encoded by 431946.3.1774_2.peg.
- 2-Dehydro-3-deoxy-D-gluconate 6-phosphate → Glyceraldehyde 3-phosphate + Pyruvate in the cytosol. 2-dehydro-3-deoxy-phosphogluconate aldolase (EC 4.1.2.14), no gene assigned.
- 2-deoxy-D-ribose 5-phosphate(2-) ⇌ Acetaldehyde + Glyceraldehyde 3-phosphate in the cytosol. 2-Deoxy-D-ribose-5-phosphate acetaldehyde-lyase (EC 4.1.2.4), encoded by ECSF_RS23015.
- Glyceraldehyde 3-phosphate + Sedoheptulose 7-phosphate ⇌ D-Erythrose 4-phosphate + D-Fructose 6-phosphate in the cytosol. Transaldolase (EC 2.2.1.2), encoded by 431946.3.2421_41.peg or 431946.3.7_41.peg.
- Sedoheptulose 1,7-bisphosphate ⇌ Dihydroxyacetone phosphate + D-Erythrose 4-phosphate in the cytosol. Sedoheptulose 1,7-bisphosphate D-glyceraldehyde-3-phosphate-lyase (EC 4.1.2.13), encoded by ECSF_RS14525 or ECSF_RS10580.
- D-Erythrose 4-phosphate + D-xylulose 5-phosphate(2-) ⇌ D-Fructose 6-phosphate + Glyceraldehyde 3-phosphate in the cytosol. Transketolase (EC 2.2.1.1), encoded by 431946.3.2422_42.peg or 431946.3.2862_42.peg or 431946.3.3819_42.peg or 431946.3.540_44.peg or 431946.3.541_43.peg.
- alpha-D-Ribose 5-phosphate + D-xylulose 5-phosphate(2-) ⇌ Glyceraldehyde 3-phosphate + Sedoheptulose 7-phosphate in the cytosol. Transketolase (EC 2.2.1.1), encoded by 431946.3.2422_42.peg or 431946.3.2862_42.peg or 431946.3.3819_42.peg or 431946.3.540_44.peg or 431946.3.541_43.peg.
- ATP + Sedoheptulose 7-phosphate → ADP + H+ + Sedoheptulose 1,7-bisphosphate in the cytosol. ATPSedoheptulose 7-phosphate 1-phosphotransferase (EC 2.7.1.11), encoded by ECSF_RS20080.
- 6-Phospho-D-gluconate + NADP+ → CO2 + NADPH + D-ribulose 5-phosphate(2-) in the cytosol. Phosphogluconate Dehydrogenase (EC 1.1.1.351, 1.1.1.44), encoded by 431946.3.2004_18.peg.
- D-ribulose 5-phosphate(2-) ⇌ D-xylulose 5-phosphate(2-) in the cytosol. Ribulose 5-Phosphate 3-Epimerase (EC 5.1.3.1), encoded by ECSF_RS17090.
- alpha-D-Ribose 5-phosphate ⇌ D-ribulose 5-phosphate(2-) in the cytosol. Ribose-5-Phosphate Isomerase (EC 5.3.1.6), encoded by 431946.3.4133_40.peg.
- ATP + 2-deoxy-D-ribose → 2-deoxy-D-ribose 5-phosphate(2-) + ADP + H+ in the cytosol. Deoxyribokinase (EC 2.7.1.15), encoded by ECSF_RS19110 or ECSF_RS22285 or ECSF_RS00350.
- 2-Deoxy-D-ribose 1-phosphate ⇌ 2-deoxy-D-ribose 5-phosphate(2-) in the cytosol. 2-Deoxy-D-Ribose 1-Phosphate 1, 5-Phosphomutase Ec:5.4.2.7, encoded by ECSF_RS23025.
- D-Glucose 6-phosphate + NADP+ → 6-phospho-D-glucono-1,5-lactone + H+ + NADPH in the cytosol. glucose 6-phosphate dehydrogenase, encoded by ECSF_RS09080.
- 6-phospho-D-glucono-1,5-lactone + H2O → 6-Phospho-D-gluconate + H+ in the cytosol. 6-Phosphogluconolactonase (EC 3.1.1.31), encoded by 431946.3.725_32.peg.
- D-glucose [periplasm] + H2O [periplasm] + Ubiquinone-8 [cytosol] → D-gluconate [periplasm] + H+ [periplasm] + Ubiquinol-8 [cytosol]. Glucose dehydrogenase (ubiquinone-8 as acceptor), periplasmatic, no gene assigned.
- beta D-glucose + Menaquinone 8 ⇌ Gluconolactone + Menaquinol 8 in the cytosol. beta-D-Glucose:quinone 1-oxoreductase (menaquinone), encoded by 431946.3.138_17.peg.
- beta D-glucose + Ubiquinone-8 → Gluconolactone + Ubiquinol-8 in the cytosol. beta-D-Glucose:quinone 1-oxoreductase (ubiquinone), irreversible, encoded by 431946.3.138_17.peg.
- 5-Dehydro-D-gluconate + H+ + NADH ⇌ L-Idonate + NAD+ in the cytosol. L-idonate 5-dehydrogenase (EC 1.1.1.264), encoded by ECSF_RS22095.
- 5-Dehydro-D-gluconate + H+ + NADPH → L-Idonate + NADP+ in the cytosol. L-indonate 5-dehydrogenase (NADP) (EC 1.1.1.264), encoded by ECSF_RS22095.
- alpha-D-Ribose 1-phosphate ⇌ alpha-D-Ribose 5-phosphate in the cytosol. Phosphopentomutase (EC 5.4.2.-, 5.4.2.2, 5.4.2.7), encoded by ECSF_RS23025.
- ATP + alpha-D-Ribose 5-phosphate ⇌ AMP + H+ + 5-Phospho-alpha-D-ribose 1-diphosphate in the cytosol. Phosphoribosylpyrophosphate Synthetase (EC 2.7.6.1), encoded by ECSF_RS06285.
- ATP + D-ribose → ADP + H+ + alpha-D-Ribose 5-phosphate in the cytosol. Ribokinase (EC 2.7.1.15), encoded by ECSF_RS22285 or ECSF_RS19110 or ECSF_RS00350.
- ATP + D-ribulose → ADP + H+ + D-ribulose 5-phosphate(2-) in the cytosol. D-Ribulokinase (EC 2.7.1.47), encoded by ECSF_RS00340.
- ATP + L-Ribulose → ADP + H+ + L-Ribulose 5-phosphate in the cytosol. L-ribulokinase (L-ribulose) (EC 2.7.1.16), encoded by ECSF_RS00340.
- ATP + D-xylulose → ADP + H+ + D-xylulose 5-phosphate(2-) in the cytosol. Xylulokinase (EC 2.7.1.17), encoded by ECSF_RS18090.

Genes: ECSF_RS22090, ECSF_RS19110, ECSF_RS22285, ECSF_RS00350, ECSF_RS23015, 431946.3.1774_2.peg, ECSF_RS14525, ECSF_RS10580, ECSF_RS09080, 431946.3.2004_18.peg, ECSF_RS22100, ECSF_RS17365, 431946.3.138_17.peg, ECSF_RS22095, ECSF_RS20080, 431946.3.725_32.peg, ECSF_RS23025, ECSF_RS06285, ECSF_RS00340, ECSF_RS17090, 431946.3.4133_40.peg, 431946.3.2421_41.peg, 431946.3.7_41.peg, 431946.3.2422_42.peg, 431946.3.2862_42.peg, 431946.3.3819_42.peg, 431946.3.540_44.peg, 431946.3.541_43.peg, ECSF_RS18090